A KEGG organism pathway
Organism: Campylobacter lari subsp. concheus LMG 11760 (Prokaryotes > Bacteria > Campylobacterota > Campylobacter)
The steps and any description are KEGG's general ones. This genome's genes are matched to them by orthology.
Only part of this genome's gene assignments is listed here.

## Reactions
* 3-Hydroxyanthranilate => Cinnavalininate. 2 3-Hydroxyanthranilate + 4 Oxygen <=> Cinnavalininate + 2 Superoxide + 2 Hydrogen peroxide + 2 H+ (R02670, EC 1.11.1.6). Catalysed by catalase: katA (CONCH_0275), CONCH_1341.
* 3-Indoleacetonitrile => Indole-3-acetate. 3-Indoleacetonitrile + 2 H2O <=> Indole-3-acetate + Ammonia (R03093, EC 3.5.5.1). Catalysed by nitrilase: CONCH_1112.

This pathway is Tryptophan metabolism - Campylobacter lari subsp. concheus LMG 11760.
KEGG pathway cll00380
Class: Metabolism > Amino acid metabolism
